Pyruvate metabolism in Streptococcus gordonii str. Challis substr. CH1
Subsystem of Streptococcus gordonii str. Challis substr. CH1 (cgj-tang/MAMBO_MCMC_run), a genome-scale metabolic model of Streptococcus gordonii str. Challis substr. CH1. It holds 10 reactions and 16 genes.
The model file names no subsystems; reactions are grouped by the subsystem or pathway that their identifiers have in BiGG, VMH, KEGG or MetaCyc, so a group may be only a fragment of its pathway.

1. acetate kinase (ACKr), EC 2.7.2.1
   acetate + ATP <-> Acetyl phosphate + ADP  (cytosol)
   Genes: g.1638.peg.825

2. phosphotransacetylase (PTAr), EC 2.3.1.8
   Acetyl-CoA + phosphate <-> Acetyl phosphate + CoA  (cytosol)
   Genes: g.1638.peg.679

3. alcohol dehydrogenase (ethanol) (ALCD2x), EC 1.1.1.1
   ethanol + NAD+ <-> acetaldehyde + H+ + NADH  (cytosol)
   Genes: g.1638.peg.1865 or g.1638.peg.911 or g.1638.peg.644 or g.1638.peg.911 or g.1638.peg.1865 or g.1638.peg.644

4. acetaldehyde dehydrogenase (acetylating) (ACALD), EC 1.2.1.10
   acetaldehyde + CoA + NAD+ <-> Acetyl-CoA + H+ + NADH  (cytosol)
   Genes: g.1638.peg.644

5. Acetyl-CoA:carbon-dioxide ligase (ADP-forming) (ACCOACL), EC 6.4.1.2
   Acetyl-CoA + Carboxybiotin-carboxyl-carrier protein -> Holocarboxylase (biotin covalent bound to Lys residue of apoC) + Malonyl-CoA  (cytosol)
   Genes: g.1638.peg.625 and g.1638.peg.711

6. L-Lactate dehydrogenase, reversible (L_LACDr), EC 1.1.2.3
   2 Ferricytochrome c + (S)-lactate <-> 2 Ferrocytochrome C + 2 H+ + pyruvate  (cytosol)
   Genes: g.1638.peg.302 or g.1638.peg.672

7. pyruvate formate lyase (PFL), EC 2.3.1.54
   CoA + pyruvate -> Acetyl-CoA + Formate  (cytosol)
   Genes: g.1638.peg.759 or g.1638.peg.1448 or g.1638.peg.463 or g.1638.peg.692

8. oxaloacetate decarboxylase (OAADC), EC 1.1.1.38, 1.1.1.40, 4.1.1.3
   H+ + Oxaloacetate -> CO2 + pyruvate  (cytosol)
   Genes: g.1638.peg.1180

9. phosphoenolpyruvate carboxylase, reversible (PPCr), EC 4.1.1.31
   H+ + Oxaloacetate + phosphate <-> CO2 + H2O + Phosphoenolpyruvate  (cytosol)
   Genes: g.1638.peg.1190

10. Pyrophosphate:acetate phosphotransferase (PPIACPT)
   acetate + Diphosphate -> Acetyl phosphate + phosphate  (cytosol)
   Genes: g.1638.peg.452